2702.453 (emmamglass/bacterialvaginosis_interactions): Sphingolipid metabolism
Organism: Gardnerella vaginalis
5 reactions and 2 genes.
The model file names no subsystems; reactions are grouped by the subsystem or pathway that their identifiers have in BiGG, VMH, KEGG or MetaCyc, so a group may be only a fragment of its pathway.
Gene identifiers with a prefix, such as vir:X953_15095, appear to be sequence matches in KEGG and can belong to other species.

1. Sulfatide sulfohydrolase, EC 3.1.6.1, 3.1.6.8
   Sulfatide + H2O ⇌ Sulfate + Cerebroside + H+  (cytosol)
   Genes: vir:X953_15095

2. Acylneuraminyl hydrolase, EC 3.2.1.18
   5-acetamido-3,5-dideoxy-D-glycero-beta-D-galacto-non-2-ulopyranosonate + Cerebroside ⇌ GM4 + H2O  (cytosol)
   Genes: gvh:HMPREF9231_0063

3. Palmitoyl-CoA:L-serine C-palmitoyltransferase (decarboxylating), EC 2.3.1.50
   L-Serine + H+ + Palmitoyl-CoA ⇌ 3-Dehydrosphinganine + CoA + CO2  (cytosol)

4. Sphinganine:NADP+ 3-oxidoreductase, EC 1.1.1.102
   NADP + Sphinganine ⇌ NADPH + H+ + 3-Dehydrosphinganine  (cytosol)

5. ATP:sphinganine 1-phosphotransferase, EC 2.7.1.91
   Sphinganine + ATP ⇌ Sphinganine 1-phosphate + ADP + H+  (cytosol)